Peroxisome in Saccharomyces cerevisiae S288C
Subsystem of ecYeastGEM_Osm (SysBioChalmers/workshops), a genome-scale metabolic model of Saccharomyces cerevisiae S288C. It holds 159 reactions and 21 genes.

reaction | equation | compartment | EC | gene rule | PMID
fatty acyl-CoA transport via ABC system (C12:0) | ATP [cytoplasm] + H2O [cytoplasm] + lauroyl-CoA [cytoplasm] → ADP [cytoplasm] + H+ [cytoplasm] + lauroyl-CoA [peroxisome] + phosphate [cytoplasm] | several | - | PXA2 and PXA1 | -
acyl-CoA oxidase (dodecanoyl-CoA) (No1) | lauroyl-CoA [peroxisome] + oxygen [peroxisome] + 3.2337e-05 prot_P13711 [cytoplasm] → hydrogen peroxide [peroxisome] + trans-dodec-2-enoyl-CoA [peroxisome] | several | - | POX1 | -
fatty-acid--CoA ligase (dodecanoate) (reversible) (No1) | AMP [peroxisome] + diphosphate [peroxisome] + lauroyl-CoA [peroxisome] + 0.00079271 prot_P39518 [cytoplasm] → ATP [peroxisome] + CoA [peroxisome] + laurate [peroxisome] | several | - | FAA2 | -
fatty-acid--CoA ligase (dodecanoate) (No1) | ATP [peroxisome] + CoA [peroxisome] + laurate [peroxisome] + 0.0095785 prot_P39518 [cytoplasm] → AMP [peroxisome] + diphosphate [peroxisome] + lauroyl-CoA [peroxisome] | several | - | FAA2 | -
fatty acyl-CoA transport via ABC system (C14:0) | ATP [cytoplasm] + H2O [cytoplasm] + myristoyl-CoA [cytoplasm] → ADP [cytoplasm] + H+ [cytoplasm] + myristoyl-CoA [peroxisome] + phosphate [cytoplasm] | several | - | PXA2 and PXA1 | -
acyl-CoA oxidase (tetradecanoyl-CoA) (No1) | myristoyl-CoA [peroxisome] + oxygen [peroxisome] + 3.2337e-05 prot_P13711 [cytoplasm] → hydrogen peroxide [peroxisome] + trans-tetradec-2-enoyl-CoA [peroxisome] | several | - | POX1 | -
fatty-acid--CoA ligase (tetradecanoate) (reversible) (No1) | AMP [peroxisome] + diphosphate [peroxisome] + myristoyl-CoA [peroxisome] + 0.00079271 prot_P39518 [cytoplasm] → ATP [peroxisome] + CoA [peroxisome] + myristate [peroxisome] | several | - | FAA2 | -
fatty-acid--CoA ligase (tetradecanoate) (No1) | ATP [peroxisome] + CoA [peroxisome] + myristate [peroxisome] + 0.0095785 prot_P39518 [cytoplasm] → AMP [peroxisome] + diphosphate [peroxisome] + myristoyl-CoA [peroxisome] | several | - | FAA2 | -
fatty acyl-CoA transport via ABC system (C16:0) | ATP [cytoplasm] + H2O [cytoplasm] + palmitoyl-CoA [cytoplasm] → ADP [cytoplasm] + H+ [cytoplasm] + palmitoyl-CoA [peroxisome] + phosphate [cytoplasm] | several | - | PXA2 and PXA1 | -
acyl-CoA oxidase (hexadecanoyl-CoA) (No1) | oxygen [peroxisome] + palmitoyl-CoA [peroxisome] + 3.5613e-06 prot_P13711 [cytoplasm] → hexadec-2-enoyl-CoA [peroxisome] + hydrogen peroxide [peroxisome] | several | - | POX1 | -
fatty-acid--CoA ligase (hexadecanoate) (reversible) (No1) | AMP [peroxisome] + diphosphate [peroxisome] + palmitoyl-CoA [peroxisome] + 0.00079271 prot_P39518 [cytoplasm] → ATP [peroxisome] + CoA [peroxisome] + palmitate [peroxisome] | several | - | FAA2 | -
fatty-acid--CoA ligase (hexadecanoate) (No1) | ATP [peroxisome] + CoA [peroxisome] + palmitate [peroxisome] + 0.0095785 prot_P39518 [cytoplasm] → AMP [peroxisome] + diphosphate [peroxisome] + palmitoyl-CoA [peroxisome] | several | - | FAA2 | -
fatty acyl-CoA transport via ABC system (C16:1) | ATP [cytoplasm] + H2O [cytoplasm] + palmitoleoyl-CoA(4-) [cytoplasm] → ADP [cytoplasm] + H+ [cytoplasm] + phosphate [cytoplasm] + palmitoleoyl-CoA(4-) [peroxisome] | several | - | PXA2 and PXA1 | -
acyl-CoA oxidase (palmitoleoyl-CoA) (No1) | oxygen [peroxisome] + palmitoleoyl-CoA(4-) [peroxisome] + 3.2337e-05 prot_P13711 [cytoplasm] → hydrogen peroxide [peroxisome] + trans-2,cis-9-hexadecadienoyl-CoA [peroxisome] | several | - | POX1 | -
fatty-acid--CoA ligase (hexadecenoate), peroxisome (reversible) (No1) | AMP [peroxisome] + diphosphate [peroxisome] + palmitoleoyl-CoA(4-) [peroxisome] + 0.00079271 prot_P39518 [cytoplasm] → ATP [peroxisome] + CoA [peroxisome] + palmitoleate [peroxisome] | several | - | FAA2 | -
fatty-acid--CoA ligase (hexadecenoate), peroxisome (No1) | ATP [peroxisome] + CoA [peroxisome] + palmitoleate [peroxisome] + 0.0095785 prot_P39518 [cytoplasm] → AMP [peroxisome] + diphosphate [peroxisome] + palmitoleoyl-CoA(4-) [peroxisome] | several | - | FAA2 | -
fatty acyl-CoA transport via ABC system (C18:0) | ATP [cytoplasm] + H2O [cytoplasm] + stearoyl-CoA [cytoplasm] → ADP [cytoplasm] + H+ [cytoplasm] + phosphate [cytoplasm] + stearoyl-CoA [peroxisome] | several | - | PXA2 and PXA1 | -
acyl-CoA oxidase (octadecanoyl-CoA) (No1) | oxygen [peroxisome] + stearoyl-CoA [peroxisome] + 3.2337e-05 prot_P13711 [cytoplasm] → hydrogen peroxide [peroxisome] + trans-octadec-2-enoyl-CoA [peroxisome] | several | - | POX1 | -
fatty-acid--CoA ligase (octadecanoate), peroxisome (reversible) (No1) | AMP [peroxisome] + diphosphate [peroxisome] + stearoyl-CoA [peroxisome] + 0.00079271 prot_P39518 [cytoplasm] → ATP [peroxisome] + CoA [peroxisome] + stearate [peroxisome] | several | - | FAA2 | -
fatty-acid--CoA ligase (octadecanoate), peroxisome (No1) | ATP [peroxisome] + CoA [peroxisome] + stearate [peroxisome] + 0.0095785 prot_P39518 [cytoplasm] → AMP [peroxisome] + diphosphate [peroxisome] + stearoyl-CoA [peroxisome] | several | - | FAA2 | -
fatty acyl-CoA transport via ABC system (C18:1) | ATP [cytoplasm] + H2O [cytoplasm] + oleoyl-CoA [cytoplasm] → ADP [cytoplasm] + H+ [cytoplasm] + oleoyl-CoA [peroxisome] + phosphate [cytoplasm] | several | - | PXA2 and PXA1 | -
acyl-CoA oxidase (oleoyl-CoA) (No1) | oleoyl-CoA [peroxisome] + oxygen [peroxisome] + 3.2337e-05 prot_P13711 [cytoplasm] → hydrogen peroxide [peroxisome] + trans-2,cis-9-octadecadienoyl-CoA [peroxisome] | several | - | POX1 | -
fatty-acid--CoA ligase (octadecenoate), peroxisome (reversible) (No1) | AMP [peroxisome] + diphosphate [peroxisome] + oleoyl-CoA [peroxisome] + 0.00079271 prot_P39518 [cytoplasm] → ATP [peroxisome] + CoA [peroxisome] + oleate [peroxisome] | several | - | FAA2 | -
fatty-acid--CoA ligase (octadecenoate), peroxisome (No1) | ATP [peroxisome] + CoA [peroxisome] + oleate [peroxisome] + 0.0095785 prot_P39518 [cytoplasm] → AMP [peroxisome] + diphosphate [peroxisome] + oleoyl-CoA [peroxisome] | several | - | FAA2 | -
fatty acyl-CoA transport via ABC system (C20:0) | ATP [cytoplasm] + H2O [cytoplasm] + icosanoyl-CoA [cytoplasm] → ADP [cytoplasm] + H+ [cytoplasm] + phosphate [cytoplasm] + icosanoyl-CoA [peroxisome] | several | - | PXA2 and PXA1 | -
acyl-CoA oxidase (icosanoyl-CoA) (No1) | oxygen [peroxisome] + icosanoyl-CoA [peroxisome] + 3.2337e-05 prot_P13711 [cytoplasm] → hydrogen peroxide [peroxisome] + trans-icos-2-enoyl-CoA [peroxisome] | several | - | POX1 | -
fatty acyl-CoA transport via ABC system (C22:0) | ATP [cytoplasm] + H2O [cytoplasm] + docosanoyl-CoA [cytoplasm] → ADP [cytoplasm] + H+ [cytoplasm] + phosphate [cytoplasm] + docosanoyl-CoA [peroxisome] | several | - | PXA2 and PXA1 | -
acyl-CoA oxidase (docosanoyl-CoA) (No1) | oxygen [peroxisome] + docosanoyl-CoA [peroxisome] + 3.2337e-05 prot_P13711 [cytoplasm] → hydrogen peroxide [peroxisome] + trans-docos-2-enoyl-CoA [peroxisome] | several | - | POX1 | -
fatty acyl-CoA transport via ABC system (C24:0) | ATP [cytoplasm] + H2O [cytoplasm] + tetracosanoyl-CoA [cytoplasm] → ADP [cytoplasm] + H+ [cytoplasm] + phosphate [cytoplasm] + tetracosanoyl-CoA [peroxisome] | several | - | PXA2 and PXA1 | -
acyl-CoA oxidase (tetracosanoyl-CoA) (No1) | oxygen [peroxisome] + tetracosanoyl-CoA [peroxisome] + 3.2337e-05 prot_P13711 [cytoplasm] → hydrogen peroxide [peroxisome] + trans-tetracos-2-enoyl-CoA [peroxisome] | several | - | POX1 | -
fatty acyl-CoA transport via ABC system (C26:0) | ATP [cytoplasm] + H2O [cytoplasm] + hexacosanoyl-CoA [cytoplasm] → ADP [cytoplasm] + H+ [cytoplasm] + hexacosanoyl-CoA [peroxisome] + phosphate [cytoplasm] | several | - | PXA2 and PXA1 | -
acyl-CoA oxidase (hexacosanoyl-CoA) (No1) | hexacosanoyl-CoA [peroxisome] + oxygen [peroxisome] + 3.2337e-05 prot_P13711 [cytoplasm] → hydrogen peroxide [peroxisome] + trans-hexacos-2-enoyl-CoA [peroxisome] | several | - | POX1 | -
acetyl-CoA C-acyltransferase (palmitoyl-CoA) (No1) | 3-oxooctadecanoyl-CoA [peroxisome] + CoA [peroxisome] + 1.8769e-05 prot_P27796 [cytoplasm] → acetyl-CoA [peroxisome] + palmitoyl-CoA [peroxisome] | several | - | POT1 | -
carnitine O-acetyltransferase (No1) | (R)-carnitine [peroxisome] + acetyl-CoA [peroxisome] + 1.0808e-06 prot_P32796 [cytoplasm] → CoA [peroxisome] + O-acetylcarnitine [peroxisome] | several | - | CAT2 | -
acetyl-CoA C-acyltransferase (tetracosanoyl-CoA) (No1) | 3-oxohexacosanoyl-CoA [peroxisome] + CoA [peroxisome] + 1.8769e-05 prot_P27796 [cytoplasm] → acetyl-CoA [peroxisome] + tetracosanoyl-CoA [peroxisome] | several | - | POT1 | -
acetyl-CoA C-acyltransferase (myristoyl-CoA) (No1) | 3-oxopalmitoyl-CoA [peroxisome] + CoA [peroxisome] + 1.8769e-05 prot_P27796 [cytoplasm] → acetyl-CoA [peroxisome] + myristoyl-CoA [peroxisome] | several | - | POT1 | -
acetyl-CoA C-acyltransferase (lauroyl-CoA) (No1) | 3-oxotetradecanoyl-CoA [peroxisome] + CoA [peroxisome] + 1.8769e-05 prot_P27796 [cytoplasm] → acetyl-CoA [peroxisome] + lauroyl-CoA [peroxisome] | several | - | POT1 | -
acetyl-CoA C-acyltransferase (octanoyl-CoA) (No1) | 3-oxodecanoyl-CoA [peroxisome] + CoA [peroxisome] + 1.8769e-05 prot_P27796 [cytoplasm] → acetyl-CoA [peroxisome] + octanoyl-CoA [peroxisome] | several | - | POT1 | -
acyl-CoA oxidase (octanoyl-CoA) (No1) | octanoyl-CoA [peroxisome] + oxygen [peroxisome] + 8.0051e-05 prot_P13711 [cytoplasm] → hydrogen peroxide [peroxisome] + trans-oct-2-enoyl-CoA [peroxisome] | several | - | POX1 | -
fatty-acid--CoA ligase (octanoate) (reversible) (No1) | AMP [peroxisome] + diphosphate [peroxisome] + octanoyl-CoA [peroxisome] + 0.00079271 prot_P39518 [cytoplasm] → ATP [peroxisome] + CoA [peroxisome] + octanoate [peroxisome] | several | - | FAA2 | -
fatty-acid--CoA ligase (octanoate) (No1) | ATP [peroxisome] + CoA [peroxisome] + octanoate [peroxisome] + 0.0095785 prot_P39518 [cytoplasm] → AMP [peroxisome] + diphosphate [peroxisome] + octanoyl-CoA [peroxisome] | several | - | FAA2 | -
acetyl-CoA C-acyltransferase (decanoyl-CoA) (No1) | 3-oxolauroyl-CoA [peroxisome] + CoA [peroxisome] + 1.8769e-05 prot_P27796 [cytoplasm] → acetyl-CoA [peroxisome] + decanoyl-CoA [peroxisome] | several | - | POT1 | -
acyl-CoA oxidase (decanoyl-CoA) (No1) | decanoyl-CoA [peroxisome] + oxygen [peroxisome] + 0.00018155 prot_P13711 [cytoplasm] → hydrogen peroxide [peroxisome] + trans-dec-2-enoyl-CoA [peroxisome] | several | - | POX1 | -
fatty-acid--CoA ligase (decanoate) (reversible) (No1) | AMP [peroxisome] + decanoyl-CoA [peroxisome] + diphosphate [peroxisome] + 0.00079271 prot_P39518 [cytoplasm] → ATP [peroxisome] + CoA [peroxisome] + decanoate [peroxisome] | several | - | FAA2 | -
fatty-acid--CoA ligase (decanoate) (No1) | ATP [peroxisome] + CoA [peroxisome] + decanoate [peroxisome] + 0.0095785 prot_P39518 [cytoplasm] → AMP [peroxisome] + decanoyl-CoA [peroxisome] + diphosphate [peroxisome] | several | - | FAA2 | -
alanine glyoxylate aminotransferase (No1) | glyoxylate + L-alanine + 2.1204e-06 prot_P43567 → L-glycine + pyruvate | cytoplasm | - | AGX1 | -
carnitine O-acetyltransferase (arm) | (R)-carnitine + acetyl-CoA → pmet_r_0252 | cytoplasm | - | YAT1 or YAT2 | -
carnitine O-acetyltransferase (No1) | pmet_r_0252 + 1.07161e-06 prot_P80235 → CoA + O-acetylcarnitine | cytoplasm | - | YAT1 | -
carnitine O-acetyltransferase (No2) | pmet_r_0252 + 2.8461e-06 prot_P40017 → CoA + O-acetylcarnitine | cytoplasm | - | YAT2 | -
carnitine O-acetyltransferase (No1) | CoA [mitochondrion] + O-acetylcarnitine [mitochondrion] + 1.0808e-06 prot_P32796 [cytoplasm] → (R)-carnitine [mitochondrion] + acetyl-CoA [mitochondrion] | several | - | CAT2 | -
catalase (No1) | 2 hydrogen peroxide + 3.268e-10 prot_P06115 → 2 H2O + oxygen | cytoplasm | - | CTT1 | -
catalase (No1) | 2 hydrogen peroxide [peroxisome] + 3.268e-10 prot_P15202 [cytoplasm] → 2 H2O [peroxisome] + oxygen [peroxisome] | several | - | CTA1 | -
mevalonate kinase (atp) (No1) | (R)-mevalonate + ATP + 1.2684e-05 prot_P07277 → (R)-5-phosphomevalonic acid + ADP + H+ | cytoplasm | - | ERG12 | -
mevalonate kinase (ctp) (No1) | (R)-mevalonate + CTP + 1.2684e-05 prot_P07277 → (R)-5-phosphomevalonic acid + CDP + H+ | cytoplasm | - | ERG12 | -
mevalonate kinase (gtp) (No1) | (R)-mevalonate + GTP + 1.2684e-05 prot_P07277 → (R)-5-phosphomevalonic acid + GDP + H+ | cytoplasm | - | ERG12 | -
mevalonate kinase (UTP) (No1) | (R)-mevalonate + UTP + 1.2684e-05 prot_P07277 → (R)-5-phosphomevalonic acid + H+ + UDP | cytoplasm | - | ERG12 | -
NAD diphosphatase (No1) | H2O [peroxisome] + NAD [peroxisome] + 0.11111 prot_P53164 [cytoplasm] → AMP [peroxisome] + 2 H+ [peroxisome] + NMN [peroxisome] | several | - | NPY1 | -
isocitrate dehydrogenase (No1) | isocitrate [mitochondrion] + NADP(+) [mitochondrion] + 9.9206e-06 prot_P21954 [cytoplasm] → 2-oxoglutarate [mitochondrion] + CO2 [mitochondrion] + NADPH [mitochondrion] | several | - | IDP1 | -
acetyl-CoA C-acyltransferase (acetyl-CoA) (No1) | CoA [peroxisome] + acetoacetyl-CoA [peroxisome] + 1.8769e-05 prot_P27796 [cytoplasm] → 2 acetyl-CoA [peroxisome] | several | - | POT1 | -
acetyl-CoA C-acyltransferase (butanoyl-CoA) (No1) | CoA [peroxisome] + 3-oxohexanoyl-CoA [peroxisome] + 1.8769e-05 prot_P27796 [cytoplasm] → acetyl-CoA [peroxisome] + butanoyl-CoA [peroxisome] | several | - | POT1 | -
acyl-CoA oxidase (butanoyl-CoA) (No1) | oxygen [peroxisome] + butanoyl-CoA [peroxisome] + 3.2337e-05 prot_P13711 [cytoplasm] → hydrogen peroxide [peroxisome] + but-2-enoyl-CoA [peroxisome] | several | - | POX1 | -
acetyl-CoA C-acyltransferase (hexanoyl-CoA) (No1) | CoA [peroxisome] + 3-oxooctanoyl-CoA [peroxisome] + 1.8769e-05 prot_P27796 [cytoplasm] → acetyl-CoA [peroxisome] + hexanoyl-CoA [peroxisome] | several | - | POT1 | -
acyl-CoA oxidase (hexanoyl-CoA) (No1) | oxygen [peroxisome] + hexanoyl-CoA [peroxisome] + 3.2337e-05 prot_P13711 [cytoplasm] → hydrogen peroxide [peroxisome] + trans-hex-2-enoyl-CoA [peroxisome] | several | - | POX1 | -
acetyl-CoA C-acyltransferase (stearoyl-CoA) (No1) | CoA [peroxisome] + 3-oxoicosanoyl-CoA [peroxisome] + 1.8769e-05 prot_P27796 [cytoplasm] → acetyl-CoA [peroxisome] + stearoyl-CoA [peroxisome] | several | - | POT1 | -
acetyl-CoA C-acyltransferase (icosanoyl-CoA) (No1) | CoA [peroxisome] + 3-oxodocosanoyl-CoA [peroxisome] + 1.8769e-05 prot_P27796 [cytoplasm] → acetyl-CoA [peroxisome] + icosanoyl-CoA [peroxisome] | several | - | POT1 | -
acetyl-CoA C-acyltransferase (docosanoyl-CoA) (No1) | CoA [peroxisome] + 3-oxotetracosanoyl-CoA [peroxisome] + 1.8769e-05 prot_P27796 [cytoplasm] → acetyl-CoA [peroxisome] + docosanoyl-CoA [peroxisome] | several | - | POT1 | -
acetyl-CoA C-acyltransferase (cis-tetradec-7-enoyl-CoA) (No1) | CoA [peroxisome] + 3-oxo-cis-hexadec-9-enoyl-CoA [peroxisome] + 1.8769e-05 prot_P27796 [cytoplasm] → acetyl-CoA [peroxisome] + cis-tetradec-7-enoyl-CoA [peroxisome] | several | - | POT1 | -
acyl-CoA oxidase (cis-tetradec-7-enoyl-CoA) (No1) | oxygen [peroxisome] + cis-tetradec-7-enoyl-CoA [peroxisome] + 3.2337e-05 prot_P13711 [cytoplasm] → hydrogen peroxide [peroxisome] + trans-2,cis-7-tetradecadienoyl-CoA [peroxisome] | several | - | POX1 | -
acetyl-CoA C-acyltransferase (cis-dodec-5-enoyl-CoA) (No1) | CoA [peroxisome] + 3-oxo-cis-tetradec-7-enoyl-CoA [peroxisome] + 1.8769e-05 prot_P27796 [cytoplasm] → acetyl-CoA [peroxisome] + cis-dodec-5-enoyl-CoA [peroxisome] | several | - | POT1 | -
acyl-CoA oxidase (cis-dodec-5-enoyl-CoA) (No1) | oxygen [peroxisome] + cis-dodec-5-enoyl-CoA [peroxisome] + 3.2337e-05 prot_P13711 [cytoplasm] → hydrogen peroxide [peroxisome] + trans-2,cis-5-dodecadienoyl-CoA [peroxisome] | several | - | POX1 | -
delta3,delta2-enoyl-CoA isomerase (trans-2,cis-5-dodecadienoyl-CoA) (No1) | trans-2,cis-5-dodecadienoyl-CoA [peroxisome] + 4.2735e-05 prot_Q05871 [cytoplasm] → trans-3,cis-5-dodecadienoyl-CoA [peroxisome] | several | - | ECI1 | -
acetyl-CoA C-acyltransferase (cis-dec-3-enoyl-CoA) (No1) | CoA [peroxisome] + 3-oxo-cis-dodec-5-enoyl-CoA [peroxisome] + 1.8769e-05 prot_P27796 [cytoplasm] → acetyl-CoA [peroxisome] + cis-dec-3-enoyl-CoA [peroxisome] | several | - | POT1 | -
delta3,delta2-enoyl-CoA isomerase (cis-dec-3-enoyl-CoA) (No1) | cis-dec-3-enoyl-CoA [peroxisome] + 4.2735e-05 prot_Q05871 [cytoplasm] → trans-dec-2-enoyl-CoA [peroxisome] | several | - | ECI1 | -
acetyl-CoA C-acyltransferase (cis-hexadec-7-enoyl-CoA) (No1) | CoA [peroxisome] + 3-oxo-cis-octadec-9-enoyl-CoA [peroxisome] + 1.8769e-05 prot_P27796 [cytoplasm] → acetyl-CoA [peroxisome] + cis-hexadec-7-enoyl-CoA [peroxisome] | several | - | POT1 | -
acyl-CoA oxidase (cis-hexadec-7-enoyl-CoA) (No1) | oxygen [peroxisome] + cis-hexadec-7-enoyl-CoA [peroxisome] + 3.2337e-05 prot_P13711 [cytoplasm] → hydrogen peroxide [peroxisome] + trans-2,cis-7-hexadecadienoyl-CoA [peroxisome] | several | - | POX1 | -
acetyl-CoA C-acyltransferase (cis-tetradec-5-enoyl-CoA) (No1) | CoA [peroxisome] + 3-oxo-cis-hexadec-7-enoyl-CoA [peroxisome] + 1.8769e-05 prot_P27796 [cytoplasm] → acetyl-CoA [peroxisome] + cis-tetradec-5-enoyl-CoA [peroxisome] | several | - | POT1 | -
acyl-CoA oxidase (cis-tetradec-5-enoyl-CoA) (No1) | oxygen [peroxisome] + cis-tetradec-5-enoyl-CoA [peroxisome] + 3.2337e-05 prot_P13711 [cytoplasm] → hydrogen peroxide [peroxisome] + trans-2,cis-5-tetradecadienoyl-CoA [peroxisome] | several | - | POX1 | -
delta3,delta2-enoyl-CoA isomerase (trans-2,cis-5-tetradecadienoyl-CoA) (No1) | trans-2,cis-5-tetradecadienoyl-CoA [peroxisome] + 4.2735e-05 prot_Q05871 [cytoplasm] → trans-3,cis-5-tetradecadienoyl-CoA [peroxisome] | several | - | ECI1 | -
acetyl-CoA C-acyltransferase (cis-dodec-3-enoyl-CoA) (No1) | CoA [peroxisome] + 3-oxo-cis-tetradec-5-enoyl-CoA [peroxisome] + 1.8769e-05 prot_P27796 [cytoplasm] → acetyl-CoA [peroxisome] + cis-dodec-3-enoyl-CoA [peroxisome] | several | - | POT1 | -
delta3,delta2-enoyl-CoA isomerase (cis-dodec-3-enoyl-CoA) (No1) | cis-dodec-3-enoyl-CoA [peroxisome] + 4.2735e-05 prot_Q05871 [cytoplasm] → trans-dodec-2-enoyl-CoA [peroxisome] | several | - | ECI1 | -
2,4-dienoyl-CoA reductase (trans-2,trans-4-dodecadienoyl-CoA) (No1) | H+ [peroxisome] + NADPH [peroxisome] + trans-2,trans-4-dodecadienoyl-CoA [peroxisome] + 2.924e-05 prot_P32573 [cytoplasm] → NADP(+) [peroxisome] + trans-dodec-3-enoyl-CoA [peroxisome] | several | - | SPS19 | -
isocitrate dehydrogenase (NADP+), peroxisomal (No1) | isocitrate [peroxisome] + NADP(+) [peroxisome] + 4.7646e-06 prot_P53982 [cytoplasm] → 2-oxoglutarate [peroxisome] + CO2 [peroxisome] + NADPH [peroxisome] | several | - | IDP3 | -
delta3,delta2-enoyl-CoA isomerase (trans-dodec-3-enoyl-CoA) (No1) | trans-dodec-3-enoyl-CoA [peroxisome] + 4.2735e-05 prot_Q05871 [cytoplasm] → trans-dodec-2-enoyl-CoA [peroxisome] | several | - | ECI1 | -
2,4-dienoyl-CoA reductase (trans-2,trans-4-tetradecadienoyl-CoA) (No1) | H+ [peroxisome] + NADPH [peroxisome] + trans-2,trans-4-tetradecadienoyl-CoA [peroxisome] + 2.924e-05 prot_P32573 [cytoplasm] → NADP(+) [peroxisome] + trans-tetradec-3-enoyl-CoA [peroxisome] | several | - | SPS19 | -
delta3,delta2-enoyl-CoA isomerase (trans-tetradec-3-enoyl-CoA) (No1) | trans-tetradec-3-enoyl-CoA [peroxisome] + 4.2735e-05 prot_Q05871 [cytoplasm] → trans-tetradec-2-enoyl-CoA [peroxisome] | several | - | ECI1 | -
isocitrate dehydrogenase (NADP) (No1) | isocitrate + NADP(+) + 4.7646e-06 prot_P41939 → 2-oxoglutarate + CO2 + NADPH | cytoplasm | - | IDP2 | -
isocitrate dehydrogenase (NADP) (reversible) (No1) | 2-oxoglutarate + CO2 + NADPH + 3.858e-06 prot_P41939 → isocitrate + NADP(+) | cytoplasm | - | IDP2 | -
fatty-acid--CoA ligase (dodecanoate), ER membrane (No1) | CoA [endoplasmic reticulum membrane] + ATP [endoplasmic reticulum membrane] + laurate [endoplasmic reticulum membrane] + 0.0095785 prot_P30624 [cytoplasm] → lauroyl-CoA [endoplasmic reticulum membrane] + AMP [endoplasmic reticulum membrane] + diphosphate [endoplasmic reticulum membrane] | several | - | FAA1 | -
fatty-acid--CoA ligase (dodecanoate), ER membrane (reversible) (No1) | lauroyl-CoA [endoplasmic reticulum membrane] + AMP [endoplasmic reticulum membrane] + diphosphate [endoplasmic reticulum membrane] + 0.00079271 prot_P30624 [cytoplasm] → CoA [endoplasmic reticulum membrane] + ATP [endoplasmic reticulum membrane] + laurate [endoplasmic reticulum membrane] | several | - | FAA1 | -
fatty-acid--CoA ligase (tetradecanoate), ER membrane (arm) | CoA + ATP + myristate → pmet_r_2195 | endoplasmic reticulum membrane | - | FAA4 or FAA1 | -
fatty-acid--CoA ligase (tetradecanoate), ER membrane (No1) | pmet_r_2195 [endoplasmic reticulum membrane] + 0.0095785 prot_P47912 [cytoplasm] → myristoyl-CoA [endoplasmic reticulum membrane] + AMP [endoplasmic reticulum membrane] + diphosphate [endoplasmic reticulum membrane] | several | - | FAA4 | -
fatty-acid--CoA ligase (tetradecanoate), ER membrane (reversible) (arm) | myristoyl-CoA + AMP + diphosphate → pmet_r_2195_REV | endoplasmic reticulum membrane | - | FAA4 or FAA1 | -
fatty-acid--CoA ligase (tetradecanoate), ER membrane (reversible) (No1) | 0.00079271 prot_P47912 [cytoplasm] + pmet_r_2195_REV [endoplasmic reticulum membrane] → CoA [endoplasmic reticulum membrane] + ATP [endoplasmic reticulum membrane] + myristate [endoplasmic reticulum membrane] | several | - | FAA4 | -
fatty-acid--CoA ligase (tetradecanoate), ER membrane (reversible) (No2) | 0.00079271 prot_P30624 [cytoplasm] + pmet_r_2195_REV [endoplasmic reticulum membrane] → CoA [endoplasmic reticulum membrane] + ATP [endoplasmic reticulum membrane] + myristate [endoplasmic reticulum membrane] | several | - | FAA1 | -
fatty-acid--CoA ligase (tetradecanoate), ER membrane (No2) | 0.0095785 prot_P30624 [cytoplasm] + pmet_r_2195 [endoplasmic reticulum membrane] → myristoyl-CoA [endoplasmic reticulum membrane] + AMP [endoplasmic reticulum membrane] + diphosphate [endoplasmic reticulum membrane] | several | - | FAA1 | -
fatty-acid--CoA ligase (hexadecanoate), ER membrane (arm) | CoA + ATP + palmitate → pmet_r_2196 | endoplasmic reticulum membrane | - | FAA4 or FAA1 | -
fatty-acid--CoA ligase (hexadecanoate), ER membrane (No1) | 0.0095785 prot_P47912 [cytoplasm] + pmet_r_2196 [endoplasmic reticulum membrane] → palmitoyl-CoA [endoplasmic reticulum membrane] + AMP [endoplasmic reticulum membrane] + diphosphate [endoplasmic reticulum membrane] | several | - | FAA4 | -
fatty-acid--CoA ligase (hexadecanoate), ER membrane (reversible) (arm) | palmitoyl-CoA + AMP + diphosphate → pmet_r_2196_REV | endoplasmic reticulum membrane | - | FAA4 or FAA1 | -
fatty-acid--CoA ligase (hexadecanoate), ER membrane (reversible) (No1) | 0.00079271 prot_P47912 [cytoplasm] + pmet_r_2196_REV [endoplasmic reticulum membrane] → CoA [endoplasmic reticulum membrane] + ATP [endoplasmic reticulum membrane] + palmitate [endoplasmic reticulum membrane] | several | - | FAA4 | -
fatty-acid--CoA ligase (hexadecanoate), ER membrane (reversible) (No2) | 0.00079271 prot_P30624 [cytoplasm] + pmet_r_2196_REV [endoplasmic reticulum membrane] → CoA [endoplasmic reticulum membrane] + ATP [endoplasmic reticulum membrane] + palmitate [endoplasmic reticulum membrane] | several | - | FAA1 | -
fatty-acid--CoA ligase (hexadecanoate), ER membrane (No2) | 0.0095785 prot_P30624 [cytoplasm] + pmet_r_2196 [endoplasmic reticulum membrane] → palmitoyl-CoA [endoplasmic reticulum membrane] + AMP [endoplasmic reticulum membrane] + diphosphate [endoplasmic reticulum membrane] | several | - | FAA1 | -
fatty-acid--CoA ligase (hexadecenoate), ER membrane (arm) | CoA + ATP + palmitoleate → pmet_r_2197 | endoplasmic reticulum membrane | - | FAA4 or FAA1 | -
fatty-acid--CoA ligase (hexadecenoate), ER membrane (No1) | 0.0095785 prot_P47912 [cytoplasm] + pmet_r_2197 [endoplasmic reticulum membrane] → palmitoleoyl-CoA(4-) [endoplasmic reticulum membrane] + AMP [endoplasmic reticulum membrane] + diphosphate [endoplasmic reticulum membrane] | several | - | FAA4 | -
fatty-acid--CoA ligase (hexadecenoate), ER membrane (reversible) (arm) | palmitoleoyl-CoA(4-) + AMP + diphosphate → pmet_r_2197_REV | endoplasmic reticulum membrane | - | FAA4 or FAA1 | -
fatty-acid--CoA ligase (hexadecenoate), ER membrane (reversible) (No1) | 0.00079271 prot_P47912 [cytoplasm] + pmet_r_2197_REV [endoplasmic reticulum membrane] → CoA [endoplasmic reticulum membrane] + ATP [endoplasmic reticulum membrane] + palmitoleate [endoplasmic reticulum membrane] | several | - | FAA4 | -
fatty-acid--CoA ligase (hexadecenoate), ER membrane (reversible) (No2) | 0.00079271 prot_P30624 [cytoplasm] + pmet_r_2197_REV [endoplasmic reticulum membrane] → CoA [endoplasmic reticulum membrane] + ATP [endoplasmic reticulum membrane] + palmitoleate [endoplasmic reticulum membrane] | several | - | FAA1 | -
fatty-acid--CoA ligase (hexadecenoate), ER membrane (No2) | 0.0095785 prot_P30624 [cytoplasm] + pmet_r_2197 [endoplasmic reticulum membrane] → palmitoleoyl-CoA(4-) [endoplasmic reticulum membrane] + AMP [endoplasmic reticulum membrane] + diphosphate [endoplasmic reticulum membrane] | several | - | FAA1 | -
fatty-acid--CoA ligase (octadecanoate), ER membrane (arm) | CoA + ATP + stearate → pmet_r_2198 | endoplasmic reticulum membrane | - | FAA4 or FAA1 | -
fatty-acid--CoA ligase (octadecanoate), ER membrane (No1) | 0.0095785 prot_P47912 [cytoplasm] + pmet_r_2198 [endoplasmic reticulum membrane] → stearoyl-CoA [endoplasmic reticulum membrane] + AMP [endoplasmic reticulum membrane] + diphosphate [endoplasmic reticulum membrane] | several | - | FAA4 | -
fatty-acid--CoA ligase (octadecanoate), ER membrane (reversible) (arm) | stearoyl-CoA + AMP + diphosphate → pmet_r_2198_REV | endoplasmic reticulum membrane | - | FAA4 or FAA1 | -
fatty-acid--CoA ligase (octadecanoate), ER membrane (reversible) (No1) | 0.00079271 prot_P47912 [cytoplasm] + pmet_r_2198_REV [endoplasmic reticulum membrane] → CoA [endoplasmic reticulum membrane] + ATP [endoplasmic reticulum membrane] + stearate [endoplasmic reticulum membrane] | several | - | FAA4 | -
fatty-acid--CoA ligase (octadecanoate), ER membrane (reversible) (No2) | 0.00079271 prot_P30624 [cytoplasm] + pmet_r_2198_REV [endoplasmic reticulum membrane] → CoA [endoplasmic reticulum membrane] + ATP [endoplasmic reticulum membrane] + stearate [endoplasmic reticulum membrane] | several | - | FAA1 | -
fatty-acid--CoA ligase (octadecanoate), ER membrane (No2) | 0.0095785 prot_P30624 [cytoplasm] + pmet_r_2198 [endoplasmic reticulum membrane] → stearoyl-CoA [endoplasmic reticulum membrane] + AMP [endoplasmic reticulum membrane] + diphosphate [endoplasmic reticulum membrane] | several | - | FAA1 | -
fatty-acid--CoA ligase (octadecenoate), ER membrane (arm) | CoA + ATP + oleate → pmet_r_2199 | endoplasmic reticulum membrane | - | FAA4 or FAA1 | -
fatty-acid--CoA ligase (octadecenoate), ER membrane (No1) | 0.0095785 prot_P47912 [cytoplasm] + pmet_r_2199 [endoplasmic reticulum membrane] → oleoyl-CoA [endoplasmic reticulum membrane] + AMP [endoplasmic reticulum membrane] + diphosphate [endoplasmic reticulum membrane] | several | - | FAA4 | -
fatty-acid--CoA ligase (octadecenoate), ER membrane (reversible) (arm) | oleoyl-CoA + AMP + diphosphate → pmet_r_2199_REV | endoplasmic reticulum membrane | - | FAA4 or FAA1 | -
fatty-acid--CoA ligase (octadecenoate), ER membrane (reversible) (No1) | 0.00079271 prot_P47912 [cytoplasm] + pmet_r_2199_REV [endoplasmic reticulum membrane] → CoA [endoplasmic reticulum membrane] + ATP [endoplasmic reticulum membrane] + oleate [endoplasmic reticulum membrane] | several | - | FAA4 | -
fatty-acid--CoA ligase (octadecenoate), ER membrane (reversible) (No2) | 0.00079271 prot_P30624 [cytoplasm] + pmet_r_2199_REV [endoplasmic reticulum membrane] → CoA [endoplasmic reticulum membrane] + ATP [endoplasmic reticulum membrane] + oleate [endoplasmic reticulum membrane] | several | - | FAA1 | -
fatty-acid--CoA ligase (octadecenoate), ER membrane (No2) | 0.0095785 prot_P30624 [cytoplasm] + pmet_r_2199 [endoplasmic reticulum membrane] → oleoyl-CoA [endoplasmic reticulum membrane] + AMP [endoplasmic reticulum membrane] + diphosphate [endoplasmic reticulum membrane] | several | - | FAA1 | -
fatty-acid--CoA ligase (dodecanoate), lipid particle (No1) | CoA [lipid particle] + ATP [lipid particle] + laurate [lipid particle] + 0.0095785 prot_P30624 [cytoplasm] → diphosphate [lipid particle] + AMP [lipid particle] + lauroyl-CoA [lipid particle] | several | - | FAA1 | -
fatty-acid--CoA ligase (dodecanoate), lipid particle (reversible) (No1) | diphosphate [lipid particle] + AMP [lipid particle] + lauroyl-CoA [lipid particle] + 0.00079271 prot_P30624 [cytoplasm] → CoA [lipid particle] + ATP [lipid particle] + laurate [lipid particle] | several | - | FAA1 | -
fatty-acid--CoA ligase (tetradecanoate), lipid particle (arm) | CoA + ATP + myristate → pmet_r_2201 | lipid particle | - | FAA4 or FAA1 | -
fatty-acid--CoA ligase (tetradecanoate), lipid particle (No1) | 0.0095785 prot_P47912 [cytoplasm] + pmet_r_2201 [lipid particle] → diphosphate [lipid particle] + AMP [lipid particle] + myristoyl-CoA [lipid particle] | several | - | FAA4 | -
fatty-acid--CoA ligase (tetradecanoate), lipid particle (reversible) (arm) | diphosphate + AMP + myristoyl-CoA → pmet_r_2201_REV | lipid particle | - | FAA4 or FAA1 | -
fatty-acid--CoA ligase (tetradecanoate), lipid particle (reversible) (No1) | 0.00079271 prot_P47912 [cytoplasm] + pmet_r_2201_REV [lipid particle] → CoA [lipid particle] + ATP [lipid particle] + myristate [lipid particle] | several | - | FAA4 | -
fatty-acid--CoA ligase (tetradecanoate), lipid particle (reversible) (No2) | 0.00079271 prot_P30624 [cytoplasm] + pmet_r_2201_REV [lipid particle] → CoA [lipid particle] + ATP [lipid particle] + myristate [lipid particle] | several | - | FAA1 | -
fatty-acid--CoA ligase (tetradecanoate), lipid particle (No2) | 0.0095785 prot_P30624 [cytoplasm] + pmet_r_2201 [lipid particle] → diphosphate [lipid particle] + AMP [lipid particle] + myristoyl-CoA [lipid particle] | several | - | FAA1 | -
fatty-acid--CoA ligase (hexadecanoate), lipid particle (arm) | CoA + ATP + palmitate → pmet_r_2202 | lipid particle | - | FAA4 or FAA1 | -
fatty-acid--CoA ligase (hexadecanoate), lipid particle (No1) | 0.0095785 prot_P47912 [cytoplasm] + pmet_r_2202 [lipid particle] → diphosphate [lipid particle] + AMP [lipid particle] + palmitoyl-CoA [lipid particle] | several | - | FAA4 | -
fatty-acid--CoA ligase (hexadecanoate), lipid particle (reversible) (arm) | diphosphate + AMP + palmitoyl-CoA → pmet_r_2202_REV | lipid particle | - | FAA4 or FAA1 | -
fatty-acid--CoA ligase (hexadecanoate), lipid particle (reversible) (No1) | 0.00079271 prot_P47912 [cytoplasm] + pmet_r_2202_REV [lipid particle] → CoA [lipid particle] + ATP [lipid particle] + palmitate [lipid particle] | several | - | FAA4 | -
fatty-acid--CoA ligase (hexadecanoate), lipid particle (reversible) (No2) | 0.00079271 prot_P30624 [cytoplasm] + pmet_r_2202_REV [lipid particle] → CoA [lipid particle] + ATP [lipid particle] + palmitate [lipid particle] | several | - | FAA1 | -
fatty-acid--CoA ligase (hexadecanoate), lipid particle (No2) | 0.0095785 prot_P30624 [cytoplasm] + pmet_r_2202 [lipid particle] → diphosphate [lipid particle] + AMP [lipid particle] + palmitoyl-CoA [lipid particle] | several | - | FAA1 | -
fatty-acid--CoA ligase (hexadecenoate), lipid particle (arm) | CoA + ATP + palmitoleate → pmet_r_2203 | lipid particle | - | FAA4 or FAA1 | -
fatty-acid--CoA ligase (hexadecenoate), lipid particle (No1) | 0.0095785 prot_P47912 [cytoplasm] + pmet_r_2203 [lipid particle] → diphosphate [lipid particle] + AMP [lipid particle] + palmitoleoyl-CoA(4-) [lipid particle] | several | - | FAA4 | -
fatty-acid--CoA ligase (hexadecenoate), lipid particle (reversible) (arm) | diphosphate + AMP + palmitoleoyl-CoA(4-) → pmet_r_2203_REV | lipid particle | - | FAA4 or FAA1 | -
fatty-acid--CoA ligase (hexadecenoate), lipid particle (reversible) (No1) | 0.00079271 prot_P47912 [cytoplasm] + pmet_r_2203_REV [lipid particle] → CoA [lipid particle] + ATP [lipid particle] + palmitoleate [lipid particle] | several | - | FAA4 | -
fatty-acid--CoA ligase (hexadecenoate), lipid particle (reversible) (No2) | 0.00079271 prot_P30624 [cytoplasm] + pmet_r_2203_REV [lipid particle] → CoA [lipid particle] + ATP [lipid particle] + palmitoleate [lipid particle] | several | - | FAA1 | -
fatty-acid--CoA ligase (hexadecenoate), lipid particle (No2) | 0.0095785 prot_P30624 [cytoplasm] + pmet_r_2203 [lipid particle] → diphosphate [lipid particle] + AMP [lipid particle] + palmitoleoyl-CoA(4-) [lipid particle] | several | - | FAA1 | -
fatty-acid--CoA ligase (octadecanoate), lipid particle (arm) | CoA + ATP + stearate → pmet_r_2204 | lipid particle | - | FAA4 or FAA1 | -
fatty-acid--CoA ligase (octadecanoate), lipid particle (No1) | 0.0095785 prot_P47912 [cytoplasm] + pmet_r_2204 [lipid particle] → diphosphate [lipid particle] + AMP [lipid particle] + stearoyl-CoA [lipid particle] | several | - | FAA4 | -
fatty-acid--CoA ligase (octadecanoate), lipid particle (reversible) (arm) | diphosphate + AMP + stearoyl-CoA → pmet_r_2204_REV | lipid particle | - | FAA4 or FAA1 | -
fatty-acid--CoA ligase (octadecanoate), lipid particle (reversible) (No1) | 0.00079271 prot_P47912 [cytoplasm] + pmet_r_2204_REV [lipid particle] → CoA [lipid particle] + ATP [lipid particle] + stearate [lipid particle] | several | - | FAA4 | -
fatty-acid--CoA ligase (octadecanoate), lipid particle (reversible) (No2) | 0.00079271 prot_P30624 [cytoplasm] + pmet_r_2204_REV [lipid particle] → CoA [lipid particle] + ATP [lipid particle] + stearate [lipid particle] | several | - | FAA1 | -
fatty-acid--CoA ligase (octadecanoate), lipid particle (No2) | 0.0095785 prot_P30624 [cytoplasm] + pmet_r_2204 [lipid particle] → diphosphate [lipid particle] + AMP [lipid particle] + stearoyl-CoA [lipid particle] | several | - | FAA1 | -
fatty-acid--CoA ligase (octadecenoate), lipid particle (arm) | CoA + ATP + oleate → pmet_r_2205 | lipid particle | - | FAA4 or FAA1 | -
fatty-acid--CoA ligase (octadecenoate), lipid particle (No1) | 0.0095785 prot_P47912 [cytoplasm] + pmet_r_2205 [lipid particle] → diphosphate [lipid particle] + AMP [lipid particle] + oleoyl-CoA [lipid particle] | several | - | FAA4 | -
fatty-acid--CoA ligase (octadecenoate), lipid particle (reversible) (arm) | diphosphate + AMP + oleoyl-CoA → pmet_r_2205_REV | lipid particle | - | FAA4 or FAA1 | -
fatty-acid--CoA ligase (octadecenoate), lipid particle (reversible) (No1) | 0.00079271 prot_P47912 [cytoplasm] + pmet_r_2205_REV [lipid particle] → CoA [lipid particle] + ATP [lipid particle] + oleate [lipid particle] | several | - | FAA4 | -
fatty-acid--CoA ligase (octadecenoate), lipid particle (reversible) (No2) | 0.00079271 prot_P30624 [cytoplasm] + pmet_r_2205_REV [lipid particle] → CoA [lipid particle] + ATP [lipid particle] + oleate [lipid particle] | several | - | FAA1 | -
fatty-acid--CoA ligase (octadecenoate), lipid particle (No2) | 0.0095785 prot_P30624 [cytoplasm] + pmet_r_2205 [lipid particle] → diphosphate [lipid particle] + AMP [lipid particle] + oleoyl-CoA [lipid particle] | several | - | FAA1 | -
fatty-acid--CoA ligase (arachidate), cell envelope (No1) | ATP [cell envelope] + CoA [cell envelope] + arachidate [cell envelope] + 0.0095785 prot_P39002 [cytoplasm] → AMP [cell envelope] + diphosphate [cell envelope] + icosanoyl-CoA [cell envelope] | several | - | FAA3 | -
fatty-acid--CoA ligase (arachidate), cell envelope (reversible) (No1) | AMP [cell envelope] + diphosphate [cell envelope] + icosanoyl-CoA [cell envelope] + 0.00079271 prot_P39002 [cytoplasm] → ATP [cell envelope] + CoA [cell envelope] + arachidate [cell envelope] | several | - | FAA3 | -
fatty-acid--CoA ligase (behenate), cell envelope (No1) | ATP [cell envelope] + CoA [cell envelope] + behenate [cell envelope] + 0.0095785 prot_P39002 [cytoplasm] → AMP [cell envelope] + diphosphate [cell envelope] + docosanoyl-CoA [cell envelope] | several | - | FAA3 | -
fatty-acid--CoA ligase (behenate), cell envelope (reversible) (No1) | AMP [cell envelope] + diphosphate [cell envelope] + docosanoyl-CoA [cell envelope] + 0.00079271 prot_P39002 [cytoplasm] → ATP [cell envelope] + CoA [cell envelope] + behenate [cell envelope] | several | - | FAA3 | -
fatty-acid--CoA ligase (lignoceric acid), cell envelope (No1) | ATP [cell envelope] + CoA [cell envelope] + lignoceric acid [cell envelope] + 0.0095785 prot_P39002 [cytoplasm] → AMP [cell envelope] + diphosphate [cell envelope] + tetracosanoyl-CoA [cell envelope] | several | - | FAA3 | -
fatty-acid--CoA ligase (lignoceric acid), cell envelope (reversible) (No1) | AMP [cell envelope] + diphosphate [cell envelope] + tetracosanoyl-CoA [cell envelope] + 0.00079271 prot_P39002 [cytoplasm] → ATP [cell envelope] + CoA [cell envelope] + lignoceric acid [cell envelope] | several | - | FAA3 | -
fatty-acid--CoA ligase (cerotic acid), cell envelope (No1) | ATP [cell envelope] + CoA [cell envelope] + cerotic acid [cell envelope] + 0.0095785 prot_P39002 [cytoplasm] → AMP [cell envelope] + diphosphate [cell envelope] + hexacosanoyl-CoA [cell envelope] | several | - | FAA3 | -
fatty-acid--CoA ligase (cerotic acid), cell envelope (reversible) (No1) | AMP [cell envelope] + diphosphate [cell envelope] + hexacosanoyl-CoA [cell envelope] + 0.00079271 prot_P39002 [cytoplasm] → ATP [cell envelope] + CoA [cell envelope] + cerotic acid [cell envelope] | several | - | FAA3 | -

Genes: PXA2, PXA1, POT1, POX1, AGX1, YAT1, YAT2, CAT2, CTT1, CTA1, FAA2, IDP2, IDP3, ERG12, NPY1, IDP1, FAA1, FAA4, FAA3, ECI1, SPS19